Terpenoid backbone biosynthesis in Ruminococcus bicirculans ERR2230101
Subsystem of AGORA2 Ruminococcus bicirculans ERR2230101, a genome-scale metabolic model of Ruminococcus bicirculans ERR2230101, version 2.01. It holds 9 reactions and 8 genes.

1. 1-deoxy-D-xylulose 5-phosphate synthase, EC 4.1.3.37
   Glyceraldehyde 3-phosphate + H+ + Pyruvate → CO2 + 1-deoxy-D-xylulose 5-phosphate  (cytosol)
   Genes: ERR2230101.contigs.RAST.CDS.527 or ERR2230101.contigs.RAST.CDS.1251

2. 1-deoxy-D-xylulose reductoisomerase, reversible, EC 1.1.1.267
   1-deoxy-D-xylulose 5-phosphate + H+ + NADPH ⇌ 2-C-methyl-D-erythritol 4-phosphate + NADP+  (cytosol)
   Genes: ERR2230101.contigs.RAST.CDS.2598

3. 2-C-methyl-D-erythritol 4-phosphate cytidylyltransferase, EC 2.7.7.60
   2-C-methyl-D-erythritol 4-phosphate + CTP + H+ → 4-(cytidine 5-diphospho)-2-C-methyl-D-erythritol + Diphosphate  (cytosol)
   Genes: ERR2230101.contigs.RAST.CDS.2360 or ERR2230101.contigs.RAST.CDS.1442

4. 4-(cytidine 5-diphospho)-2-C-methyl-D-erythritol kinase, EC 2.7.1.148
   4-(cytidine 5-diphospho)-2-C-methyl-D-erythritol + ATP → 2-phospho-4-(cytidine 5-diphospho)-2-C-methyl-D-erythritol + ADP + H+  (cytosol)
   Genes: ERR2230101.contigs.RAST.CDS.2541

5. 2-C-methyl-D-erythritol 2,4-cyclodiphosphate synthase, EC 4.6.1.12
   2-phospho-4-(cytidine 5-diphospho)-2-C-methyl-D-erythritol → 2-C-methyl-D-erythritol 2,4-cyclodiphosphate + CMP  (cytosol)
   Genes: ERR2230101.contigs.RAST.CDS.2536

6. 2C-methyl-D-erythritol 2,4 cyclodiphosphate dehydratase, EC 1.17.7.1
   2-C-methyl-D-erythritol 2,4-cyclodiphosphate + NADH → 1-hydroxy-2-methyl-2-(E)-butenyl 4-diphosphate + H2O + NAD+  (cytosol)
   Genes: ERR2230101.contigs.RAST.CDS.2596

7. 1-hydroxy-2-methyl-2-(E)-butenyl 4-diphosphate reductase (dmpp), EC 1.17.1.2
   1-hydroxy-2-methyl-2-(E)-butenyl 4-diphosphate + H+ + NADH → Dimethylallyl diphosphate + H2O + NAD+  (cytosol)

8. prenyl transferase, EC 2.5.1.30
   Farnesyl diphosphate + 4 Isopentenyl diphosphate → all-trans-Heptaprenyl diphosphate + 4 Diphosphate  (cytosol)

9. all-trans-Heptaprenyltransferase, EC 2.5.1.90
   all-trans-Heptaprenyl diphosphate + Isopentenyl diphosphate → all-trans-Octaprenyl diphosphate + Diphosphate  (cytosol)